SRR9205686.asm1 (Gibbons-Lab/2021_microbiome_course_data): Transport, ABC system
Organism: an organism or community that the file does not name
6 reactions and 6 genes.
The model file names no subsystems; reactions are grouped by the subsystem or pathway that their identifiers have in BiGG, VMH, KEGG or MetaCyc, so a group may be only a fragment of its pathway.

1. GABA transport via ABC system  periplasm
   4-Aminobutanoate [periplasm] + ATP [cytosol] + H2O [cytosol] -> 4-Aminobutanoate [cytosol] + ADP [cytosol] + H+ [cytosol] + Phosphate [cytosol]
   Genes: k141_63_266 and k141_63_268

2. Carnosine transport via ABC system  periplasm
   ATP [cytosol] + L-Carnosine [periplasm] + H2O [cytosol] -> ADP [cytosol] + L-Carnosine [cytosol] + H+ [cytosol] + Phosphate [cytosol]

3. Phenylacetaldehyde transport via ABC system  periplasm
   ATP [cytosol] + H2O [cytosol] + Phenylacetaldehyde [periplasm] -> ADP [cytosol] + H+ [cytosol] + Phenylacetaldehyde [cytosol] + Phosphate [cytosol]
   Genes: k141_84_123

4. Phenyl ethylamine transport via ABC system  periplasm
   ATP [cytosol] + H2O [cytosol] + Phenethylamine [periplasm] -> ADP [cytosol] + H+ [cytosol] + Phenethylamine [cytosol] + Phosphate [cytosol]
   Genes: k141_84_123

5. Siroheme transport via ABC system  periplasm to cytosol
   ATP [cytosol] + H2O [cytosol] + Siroheme [periplasm] -> ADP [cytosol] + H+ [cytosol] + Phosphate [cytosol] + Siroheme [cytosol]
   Genes: k141_15_320 and k141_21_272

6. Urea transport via ABC system (periplasm)
   ATP [cytosol] + H2O [cytosol] + Urea [periplasm] -> ADP [cytosol] + H+ [cytosol] + Phosphate [cytosol] + Urea [cytosol]
   Genes: k141_58_30